SRR9274872.asm1 (Gibbons-Lab/2021_microbiome_course_data): Membrane Lipid Metabolism
Organism: an organism or community that the file does not name
28 reactions and 14 genes.
The model file names no subsystems; reactions are grouped by the subsystem or pathway that their identifiers have in BiGG, VMH, KEGG or MetaCyc, so a group may be only a fragment of its pathway.

reaction | equation | compartment | EC | gene rule | PMID
Acetyl-CoA C-acetyltransferase | 2 Acetyl-CoA <=> Acetoacetyl-CoA + CoA | cytosol | 2.3.1.9 | - | -
3-hydroxyacyl-CoA dehydrogenase (acetoacetyl-CoA) | Acetoacetyl-CoA + H+ + NADH <=> (S)-3-Hydroxybutanoyl-CoA + NAD+ | cytosol | 1.1.1.35 | - | -
3-hydroxyacyl-CoA dehydratase (3-hydroxybutanoyl-CoA) | (S)-3-Hydroxybutanoyl-CoA <=> Crotonoyl-CoA + H2O | cytosol | 4.2.1.150, 4.2.1.17, 4.2.1.55 | k141_138_14 | -
Acyl-CoA dehydrogenase (butanoyl-CoA) | Crotonoyl-CoA + FADH2 => Butanoyl-CoA + FAD | cytosol | - | k141_147_23 or k141_147_24 or k141_147_25 | -
Acetyl-CoA C-acyltransferase (butanoyl-CoA) (r) | Acetyl-CoA + Butanoyl-CoA <=> 3-Oxohexanoyl-CoA + CoA | cytosol | 2.3.1.16, 2.3.1.9 | - | -
Acyl-CoA dehydrogenase (butanoyl-CoA) | Butanoyl-CoA + FAD => Crotonoyl-CoA + FADH2 | cytosol | 1.3.3.6, 1.3.8.1, 1.3.8.7, 1.3.99.-, 1.3.99.3 | k141_147_23 | -
Acetyl-CoA carboxylase | Acetyl-CoA + ATP + Bicarbonate => ADP + H+ + Malonyl CoA + Phosphate | cytosol | 6.4.1.2 | k141_49_34 or k141_4_14 or k141_99_123 or k141_99_124 or (k141_142_19 and k141_4_14) or (k141_142_19 and k141_99_123) or (k141_142_37 and k141_4_14) or (k141_4_14 and k141_4_16) or (k141_4_14 and k141_99_122) or (k141_142_37 and k141_4_14 and k141_4_16) | -
Malonyl-CoA-ACP transacylase | Acyl carrier protein + Malonyl CoA <=> CoA + Malonyl-[acyl-carrier protein] | cytosol | 2.3.1.-, 2.3.1.0, 2.3.1.39, 2.3.1.85, 2.3.1.86 | k141_37_127 or (k141_37_127 and k141_43_67) | -
Acyl-CoA dehydrogenase (hexanoyl-CoA) | FAD + Hexanoyl-CoA (n-C6:0CoA) <=> FADH2 + Trans-Hex-2-enoyl-CoA | cytosol | 1.3.99.3 | k141_147_23 | -
3-hydroxyacyl-CoA dehydratase (3-hydroxyhexanoyl-CoA) | (S)-3-Hydroxyhexanoyl-CoA <=> H2O + Trans-Hex-2-enoyl-CoA | cytosol | 4.2.1.17, 4.2.1.74 | k141_138_14 | -
Acyl-CoA dehydrogenase (octanoyl-CoA) | FAD + Octanoyl-CoA (n-C8:0CoA) <=> FADH2 + Trans-Oct-2-enoyl-CoA | cytosol | 1.3.3.6, 1.3.8.7, 1.3.8.8, 1.3.99.-, 1.3.99.3 | k141_147_23 | -
3-hydroxyacyl-CoA dehydratase (3-hydroxyoctanoyl-CoA) | (S)-3-Hydroxyoctanoyl-CoA <=> H2O + Trans-Oct-2-enoyl-CoA | cytosol | 4.2.1.17, 4.2.1.74 | k141_138_14 | -
Acyl-CoA dehydrogenase (decanoyl-CoA) | Decanoyl-CoA (n-C10:0CoA) + FAD <=> Trans-Dec-2-enoyl-CoA + FADH2 | cytosol | 1.3.99.3 | k141_147_23 | -
3-hydroxyacyl-CoA dehydratase (3-hydroxydecanoyl-CoA) | (S)-3-Hydroxydecanoyl-CoA <=> Trans-Dec-2-enoyl-CoA + H2O | cytosol | 4.2.1.17, 4.2.1.74 | k141_138_14 | -
Acyl-CoA dehydrogenase (dodecanoyl-CoA) | Dodecanoyl-CoA (n-C12:0CoA) + FAD <=> Trans-Dodec-2-enoyl-CoA + FADH2 | cytosol | 1.3.3.6, 1.3.8.7, 1.3.8.8, 1.3.99.-, 1.3.99.3 | k141_147_23 | -
3-hydroxyacyl-CoA dehydratase (3-hydroxydodecanoyl-CoA) | (S)-3-Hydroxydodecanoyl-CoA <=> Trans-Dodec-2-enoyl-CoA + H2O | cytosol | 4.2.1.17, 4.2.1.74 | k141_138_14 | -
Acyl-CoA dehydrogenase (tetradecanoyl-CoA) | FAD + Tetradecanoyl-CoA (n-C14:0CoA) <=> FADH2 + Trans-Tetradec-2-enoyl-CoA | cytosol | 1.3.3.6, 1.3.8.7, 1.3.8.8, 1.3.8.9, 1.3.99.-, 1.3.99.3 | k141_147_23 | -
3-cis-2-trans-enoyl-CoA isomerase | Tetradecenoyl-CoA (n-C14:1CoA) <=> Trans-Tetradec-2-enoyl-CoA | cytosol | 5.3.3.8 | k141_138_14 | -
3-hydroxyacyl-CoA dehydratase (3-hydroxytetradecanoyl-CoA) | (S)-3-Hydroxytetradecanoyl-CoA <=> H2O + Trans-Tetradec-2-enoyl-CoA | cytosol | 4.2.1.17, 4.2.1.74 | k141_138_14 | -
Acyl-CoA dehydrogenase (hexadecanoyl-CoA) | FAD + Palmitoyl-CoA (n-C16:0CoA) <=> FADH2 + Trans-Hexadec-2-enoyl-CoA | cytosol | 1.3.3.6, 1.3.8.7, 1.3.8.8, 1.3.8.9, 1.3.99.-, 1.3.99.3 | k141_147_23 | -
3-cis-2-trans-enoyl-CoA isomerase | Hexadecenoyl-CoA (n-C16:1CoA) <=> Trans-Hexadec-2-enoyl-CoA | cytosol | 5.3.3.8 | k141_138_14 | -
3-hydroxyacyl-CoA dehydratase (3-hydroxyhexadecanoyl-CoA) | (S)-3-Hydroxyhexadecanoyl-CoA <=> H2O + Trans-Hexadec-2-enoyl-CoA | cytosol | 4.2.1.17, 4.2.1.74 | k141_138_14 | -
Acyl-CoA dehydrogenase (octadecanoyl-CoA) | FAD + Stearoyl-CoA (n-C18:0CoA) <=> FADH2 + Trans-Octadec-2-enoyl-CoA | cytosol | - | k141_147_23 | -
3-cis-2-trans-enoyl-CoA isomerase | Octadecenoyl-CoA (n-C18:1CoA) <=> Trans-Octadec-2-enoyl-CoA | cytosol | 5.3.3.8 | k141_138_14 | -
3-hydroxyacyl-CoA dehydratase (3-hydroxyoctadecanoyl-CoA) | (S)-3-Hydroxyoctadecanoyl-CoA <=> H2O + Trans-Octadec-2-enoyl-CoA | cytosol | 4.2.1.134, 4.2.1.17 | k141_138_14 | -
3-hydroxyacyl-CoA dehydratase (3-hydroxypentanoyl-CoA) | 3-Hydroxypentoyl-CoA <=> H2O + Pent-2-enoyl-CoA | cytosol | - | k141_138_14 | -
3-hydroxyacyl-CoA dehydrogenase (3-oxooctadecanoyl-CoA), peroxisomal | 3-Oxooctadecanoyl-CoA + H+ + NADH <=> (S)-3-Hydroxyoctadecanoyl-CoA + NAD+ | cytosol | 1.1.1.35 | - | -
3-hydroxyacyl-CoA dehydrogenase (3-oxooctadecanoyl-CoA) | (S)-3-Hydroxyoctadecanoyl-CoA + NAD+ => 3-Oxooctadecanoyl-CoA + H+ + NADH | cytosol | 1.1.1.35 | k141_138_14 | -

Genes: k141_49_34, k141_4_14, k141_99_123, k141_99_124, k141_142_19, k141_142_37, k141_4_16, k141_99_122, k141_147_23, k141_147_24, k141_147_25, k141_138_14, k141_37_127, k141_43_67